One subsystem of Lactobacillus fuchuensis DSM 14340 = JCM 11249 (Tjmoutinho/Lactobacillus), a genome-scale metabolic model of Latilactobacillus fuchuensis DSM 14340 = JCM 11249: 9 reactions and 17 genes.
The model file names no subsystems; reactions are grouped by the subsystem or pathway that their identifiers have in BiGG, VMH, KEGG or MetaCyc, so a group may be only a fragment of its pathway.

- H2O + Maltose => 2 D-Glucose in the cytosol. maltose glucohydrolase (EC 3.2.1.20), encoded by 1423747_._3_._peg_._1920 or (1423747_._3_._peg_._1532 or 1423747_._3_._peg_._1686 or 1423747_._3_._peg_._630) or (1423747_._3_._peg_._251 or 1423747_._3_._peg_._624).
- Phosphate + TRHL <=> D-Glucose + beta-D-Glucose 1-phosphate in the cytosol. alpha,alpha-Trehalose:orthophosphate beta-D-glucosyltransferase (EC 2.4.1.64), encoded by 1423747_._3_._peg_._1919.
- Phosphate + Maltose <=> D-Glucose + beta-D-Glucose 1-phosphate in the cytosol. Maltose:phosphate 1-beta-D-glucosyltransferase (EC 2.4.1.8), encoded by 1423747_._3_._peg_._1919.
- H2O + Trehalose 6-phosphate <=> D-Glucose + D-glucose-6-phosphate in the cytosol. alpha,alpha-Trehalose-6-phosphate phosphoglucohydrolase (EC 3.2.1.122, 3.2.1.93), encoded by 1423747_._3_._peg_._1530 or 1423747_._3_._peg_._1603.
- H2O + Starch <=> D-Glucose + Amylose in the cytosol. Dextrin 6-alpha-D-glucanohydrolase (EC 3.2.1.33), encoded by 1423747_._3_._peg_._1437 or 1423747_._3_._peg_._1824 or 1423747_._3_._peg_._1825 or 1423747_._3_._peg_._1826.
- beta-D-Glucose 1-phosphate <=> beta-D-Glucose 6-phosphate in the cytosol. beta-D-Glucose 1-phosphate 1,6-phosphomutase (EC 5.4.2.6), encoded by 1423747_._3_._peg_._1918 or 1423747_._3_._peg_._1918.
- H2O + CELB => 2 beta-D-Glucose in the cytosol. cellobiose glucohydrolase (EC 3.2.1.21), encoded by 1423747_._3_._peg_._451 or 1423747_._3_._peg_._913.
- H+ + Glucose-1-phosphate + 1,3-Bisphospho-D-glycerate <=> 3-Phosphoglycerate + alpha-D-glucose-1,6-biphosphate in the cytosol. 3-phospho-D-glyceroyl-phosphate:alpha-D-glucose-1-phosphate 6-phosphotransferase (EC 2.7.1.106), encoded by 1423747_._3_._peg_._303.
- H2O + CELB => 2 D-Glucose in the cytosol. cellobiose glucohydrolase (EC 3.2.1.21, 3.2.1.74), encoded by 1423747_._3_._peg_._451 or 1423747_._3_._peg_._913.

Genes: 1423747_._3_._peg_._1920, 1423747_._3_._peg_._1532, 1423747_._3_._peg_._1686, 1423747_._3_._peg_._630, 1423747_._3_._peg_._251, 1423747_._3_._peg_._624, 1423747_._3_._peg_._1919, 1423747_._3_._peg_._451, 1423747_._3_._peg_._913, 1423747_._3_._peg_._303, 1423747_._3_._peg_._1918, 1423747_._3_._peg_._1530, 1423747_._3_._peg_._1603, 1423747_._3_._peg_._1437, 1423747_._3_._peg_._1824, 1423747_._3_._peg_._1825, 1423747_._3_._peg_._1826

Subsystem: Starch and sucrose metabolism